Path2Models BMID000000142432: Benzoxazinoid biosynthesis
Organism: Mycobacterium intracellulare (strain ATCC 13950 / DSM 43223 / JCM 6384 / NCTC 13025 / 3600)
1 reaction and 1 gene.
The model assigns no subsystems; reactions are grouped by the KEGG pathway of their KEGG reaction, so a group may be only a fragment of its pathway. Arrows are two-way because the pipeline did not curate directions.

1. (1S,2R)-1-C-(indol-3-yl)glycerol 3-phosphate D-glyceraldehyde-3-phosphate-lyase, EC 4.1.2.8, 4.2.1.20
   indole + D-glyceraldehyde 3-phosphate <=> (1S,2R)-1-C-(indol-3-yl)glycerol 3-phosphate(2-)  (intracellular)
   Genes: trpA